Staphylococcus aureus subsp. aureus Mu3 SEED model (ModelSEED/ProjectNotebooks): Glycolysis and Gluconeogenesis
Organism: Staphylococcus aureus subsp. aureus Mu3
6 reactions and 6 genes.

reaction | equation | compartment | EC | gene rule | PMID
rxn00459: 2-Phospho-D-glycerate hydro-lyase | 2-Phospho-D-glycerate ⇌ H2O + Phosphoenolpyruvate | cytosol | 4.2.1.11 | peg.727 | -
rxn00549: D-Fructose-1,6-bisphosphate 1-phosphohydrolase | H2O + D-fructose-1,6-bisphosphate → Phosphate + H+ + D-fructose-6-phosphate | cytosol | 3.1.3.11 | peg.2308 | -
rxn01106: 2-Phospho-D-glycerate 2,3-phosphomutase | 2-Phospho-D-glycerate ⇌ 3-Phosphoglycerate | cytosol | 5.4.2.1 | peg.726 | -
rxn01100: ATP:3-phospho-D-glycerate 1-phosphotransferase | ATP + H+ + 3-Phosphoglycerate ⇌ ADP + 1,3-Bisphospho-D-glycerate | cytosol | 2.7.2.3 | peg.724 | -
rxn00781: D-Glyceraldehyde-3-phosphate:NAD+ oxidoreductase(phosphorylating) | NADH + 1,3-Bisphospho-D-glycerate → NAD + Phosphate + Glyceraldehyde3-phosphate | cytosol | 1.2.1.12 | peg.723 | -
rxn00782: D-Glyceraldehyde-3-phosphate:NADP+ oxidoreductase(phosphorylating) | NADPH + 1,3-Bisphospho-D-glycerate → NADP + Phosphate + Glyceraldehyde3-phosphate | cytosol | 1.2.1.12 | peg.1554 | -

Genes: peg.723, peg.727, peg.2308, peg.726, peg.1554, peg.724